# Biosynthesis of secondary metabolites - Pectobacterium atrosepticum 21A (part 2 of 3)
KEGG pathway pato01110
Organism: Pectobacterium atrosepticum 21A (Prokaryotes > Bacteria > Enterobacteria > Pectobacterium)
The steps and any description are KEGG's general ones. This genome's genes are matched to them by orthology.

[Leucine biosynthesis, 2-oxoisovalerate => 2-oxoisocaproate (module M00432, complete in this genome)]
(2) alpha-Isopropylmalate <=> (2R,3S)-3-Isopropylmalate. alpha-Isopropylmalate <=> 2-Isopropylmaleate + H2O (R03968, EC 4.2.1.33). Catalysed by 3-isopropylmalate/(R)-2-methylmalate dehydratase large subunit: leuC (GZ59_38290); 3-isopropylmalate/(R)-2-methylmalate dehydratase small subunit: leuD (GZ59_38300). Then: (2R,3S)-3-Isopropylmalate <=> 2-Isopropylmaleate + H2O (R04001, EC 4.2.1.33). Catalysed by 3-isopropylmalate/(R)-2-methylmalate dehydratase large subunit: leuC; 3-isopropylmalate/(R)-2-methylmalate dehydratase small subunit: leuD.
(3) (2R,3S)-3-Isopropylmalate => 4-Methyl-2-oxopentanoate. (2R,3S)-3-Isopropylmalate + NAD+ <=> (2S)-2-Isopropyl-3-oxosuccinate + NADH + H+ (R04426, EC 1.1.1.85). Catalysed by 3-isopropylmalate dehydrogenase: leuB (GZ59_38280). Then: 4-Methyl-2-oxopentanoate + CO2 <=> (2S)-2-Isopropyl-3-oxosuccinate (R01652). Non-enzymatic.

[dTDP-L-Rha biosynthesis, Glc-1P => dTDP-L-Rha (module M00793, complete in this genome)]
(1) D-Glucose 1-phosphate <=> dTDP-glucose. dTTP + D-Glucose 1-phosphate <=> Diphosphate + dTDP-glucose (R02328, EC 2.7.7.24). Catalysed by glucose-1-phosphate thymidylyltransferase: rfbA (GZ59_14810).
(2) dTDP-glucose <=> dTDP-4-oxo-6-deoxy-D-glucose. dTDP-glucose <=> dTDP-4-oxo-6-deoxy-D-glucose + H2O (R06513, EC 4.2.1.46). Catalysed by dTDP-glucose 4,6-dehydratase: rffG (GZ59_42700).
(3) dTDP-4-oxo-6-deoxy-D-glucose <=> dTDP-4-dehydro-beta-L-rhamnose (R06514, EC 5.1.3.13). Catalysed by dTDP-4-dehydrorhamnose 3,5-epimerase: rfbC (GZ59_14800).
(4) dTDP-4-dehydro-beta-L-rhamnose <=> dTDP-L-rhamnose. dTDP-L-rhamnose + NADP+ <=> dTDP-4-dehydro-beta-L-rhamnose + NADPH + H+ (R02777, EC 1.1.1.133). Catalysed by dTDP-4-dehydrorhamnose reductase: rfbD (GZ59_14790).

[Phenylalanine biosynthesis, chorismate => phenylpyruvate => phenylalanine (module M00024, complete in this genome)]
(1) Chorismate <=> Prephenate (R01715, EC 5.4.99.5). Catalysed by chorismate mutase: GZ59_14880; chorismate mutase / prephenate dehydratase: pheA (GZ59_33810); chorismate mutase / prephenate dehydrogenase: tyrA (GZ59_33820).
(2) Prephenate <=> Phenylpyruvate. Prephenate <=> Phenylpyruvate + H2O + CO2 (R01373, EC 4.2.1.51). Catalysed by chorismate mutase / prephenate dehydratase: pheA.
(3) Phenylpyruvate <=> L-Phenylalanine. L-Phenylalanine + 2-Oxoglutarate <=> Phenylpyruvate + L-Glutamate (R00694, EC 2.6.1.1, 2.6.1.57, 2.6.1.9). Catalysed by aspartate aminotransferase: aatA (GZ59_45840); aspartate aminotransferase: aspC (GZ59_20210); histidinol-phosphate aminotransferase: hisC, GZ59_23110; aromatic-amino-acid transaminase: tyrB (GZ59_36990).

[Cysteine biosynthesis, serine => cysteine (module M00021, complete in this genome)]
(1) L-Serine <=> O-Acetyl-L-serine. L-Serine + Acetyl-CoA <=> O-Acetyl-L-serine + CoA (R00586, EC 2.3.1.30). Catalysed by serine O-acetyltransferase: cysE (GZ59_01850).
(2) O-Acetyl-L-serine + Hydrogen sulfide <=> L-Cysteine. O-Acetyl-L-serine + Hydrogen sulfide <=> L-Cysteine + Acetate (R00897, EC 2.5.1.47). Catalysed by cysteine synthase: cysK (GZ59_08310), GZ59_11850.

[C10-C20 isoprenoid biosynthesis, bacteria (module M00364, complete in this genome)]
(1) Dimethylallyl diphosphate + Isopentenyl diphosphate <=> Geranyl diphosphate. Dimethylallyl diphosphate + Isopentenyl diphosphate <=> Diphosphate + Geranyl diphosphate (R01658, EC 2.5.1.1). Catalysed by farnesyl diphosphate synthase: ispA (GZ59_11600).
(2) Geranyl diphosphate + Isopentenyl diphosphate <=> trans,trans-Farnesyl diphosphate. Geranyl diphosphate + Isopentenyl diphosphate <=> Diphosphate + trans,trans-Farnesyl diphosphate (R02003, EC 2.5.1.10). Catalysed by farnesyl diphosphate synthase: ispA.
(3) trans,trans-Farnesyl diphosphate + Isopentenyl diphosphate <=> Geranylgeranyl diphosphate. Reaction R02061. No gene is listed for this step.

[Lysine biosynthesis, DAP aminotransferase pathway, aspartate => lysine (module M00527, partly present)]
(1) L-Aspartate <=> 4-Phospho-L-aspartate. Reaction R00480 (lysC, thrA, metL), as in step 1 of module M00018.
(2) 4-Phospho-L-aspartate <=> L-Aspartate 4-semialdehyde. Reaction R02291 (asd), as in step 2 of module M00018.
(3) L-Aspartate 4-semialdehyde <=> (2S,4S)-4-Hydroxy-2,3,4,5-tetrahydrodipicolinate. L-Aspartate 4-semialdehyde + Pyruvate <=> (2S,4S)-4-Hydroxy-2,3,4,5-tetrahydrodipicolinate + H2O (R10147, EC 4.3.3.7). Catalysed by 4-hydroxy-tetrahydrodipicolinate synthase: GZ59_10400, dapA (GZ59_12890), GZ59_37590, GZ59_45250.
(4) (2S,4S)-4-Hydroxy-2,3,4,5-tetrahydrodipicolinate <=> 2,3,4,5-Tetrahydrodipicolinate. 2,3,4,5-Tetrahydrodipicolinate + NAD+ + H2O <=> (2S,4S)-4-Hydroxy-2,3,4,5-tetrahydrodipicolinate + NADH + H+ (R04198, EC 1.17.1.8). Catalysed by 4-hydroxy-tetrahydrodipicolinate reductase: GZ59_38700. Alternatively: 2,3,4,5-Tetrahydrodipicolinate + NADP+ + H2O <=> (2S,4S)-4-Hydroxy-2,3,4,5-tetrahydrodipicolinate + NADPH + H+ (R04199, EC 1.17.1.8). Catalysed by 4-hydroxy-tetrahydrodipicolinate reductase: GZ59_38700.
(5) 2,3,4,5-Tetrahydrodipicolinate <=> LL-2,6-Diaminoheptanedioate. Reaction R07613. No gene is listed for this step.
(6) LL-2,6-Diaminoheptanedioate <=> meso-2,6-Diaminoheptanedioate (R02735, EC 5.1.1.7). Catalysed by diaminopimelate epimerase: dapF (GZ59_42400).
(7) meso-2,6-Diaminoheptanedioate <=> L-Lysine. meso-2,6-Diaminoheptanedioate <=> L-Lysine + CO2 (R00451, EC 4.1.1.20). Catalysed by diaminopimelate decarboxylase: lysA (GZ59_36810), GZ59_41680.

[Pyocyanine biosynthesis, chorismate => pyocyanine (module M00835, partly present)]
(1) Chorismate <=> 2-Amino-2-deoxyisochorismate. 2-Amino-2-deoxyisochorismate + L-Glutamate <=> Chorismate + L-Glutamine (R08956, EC 2.6.1.86). Catalysed by 2-amino-4-deoxychorismate synthase: ehpC (GZ59_18590).
(2) 2-Amino-2-deoxyisochorismate <=> (5S,6S)-6-Amino-5-hydroxycyclohexa-1,3-diene-1-carboxylate. 2-Amino-2-deoxyisochorismate + H2O <=> (5S,6S)-6-Amino-5-hydroxycyclohexa-1,3-diene-1-carboxylate + Pyruvate (R11463, EC 3.3.2.15). Catalysed by trans-2,3-dihydro-3-hydroxyanthranilic acid synthase: ehpB (GZ59_18580).
(3) (5S,6S)-6-Amino-5-hydroxycyclohexa-1,3-diene-1-carboxylate <=> (1R,6S)-6-Amino-5-oxocyclohex-2-ene-1-carboxylate (R09707, EC 5.3.3.17). Catalysed by trans-2,3-dihydro-3-hydroxyanthranilate isomerase: ehpD (GZ59_18610).
(4) (1R,6S)-6-Amino-5-oxocyclohex-2-ene-1-carboxylate <=> (1R,5aS,6R)-4a-Hydroxy-1,4,4a,5,5a,6,9,10a-octahydrophenazine-1,6-dicarboxylate. 2 (1R,6S)-6-Amino-5-oxocyclohex-2-ene-1-carboxylate <=> (1R,5aS,6R)-4a-Hydroxy-1,4,4a,5,5a,6,9,10a-octahydrophenazine-1,6-dicarboxylate + H2O (R11568). Catalysed by phenazine biosynthesis protein: ehpA (GZ59_18570).
(5) (1R,5aS,6R)-4a-Hydroxy-1,4,4a,5,5a,6,9,10a-octahydrophenazine-1,6-dicarboxylate <=> (1R,6R)-1,4,5,5a,6,9-Hexahydrophenazine-1,6-dicarboxylate. (1R,5aS,6R)-4a-Hydroxy-1,4,4a,5,5a,6,9,10a-octahydrophenazine-1,6-dicarboxylate <=> (1R,6R)-1,4,5,5a,6,9-Hexahydrophenazine-1,6-dicarboxylate + H2O (R11569). Catalysed by phenazine biosynthesis protein: ehpA.
(6) (1R,6R)-1,4,5,5a,6,9-Hexahydrophenazine-1,6-dicarboxylate => (1R,10aS)-1,4,10,10a-Tetrahydrophenazine-1-carboxylate. (1R,6R)-1,4,5,5a,6,9-Hexahydrophenazine-1,6-dicarboxylate + Oxygen <=> (1R,10aS)-1,4,10,10a-Tetrahydrophenazine-1-carboxylate + Hydrogen peroxide + CO2 (R11570). Non-enzymatic.
(7) (1R,10aS)-1,4,10,10a-Tetrahydrophenazine-1-carboxylate <=> (10aS)-10,10a-Dihydrophenazine-1-carboxylate. (1R,10aS)-1,4,10,10a-Tetrahydrophenazine-1-carboxylate + Oxygen <=> (10aS)-10,10a-Dihydrophenazine-1-carboxylate + Hydrogen peroxide (R11491, EC 1.10.3.16). Catalysed by dihydrophenazinedicarboxylate synthase: ehpE (GZ59_18620).
(8) (10aS)-10,10a-Dihydrophenazine-1-carboxylate <=> 5,10-Dihydrophenazine-1-carboxylate (R11576). Non-enzymatic.
(9) 5,10-Dihydrophenazine-1-carboxylate => Phenazine-1-carboxylate. 5,10-Dihydrophenazine-1-carboxylate + Oxygen <=> Phenazine-1-carboxylate + Hydrogen peroxide (R11577). Non-enzymatic.
(10) Phenazine-1-carboxylate <=> 5-Methylphenazine-1-carboxylate. Reaction R11533. No gene is listed for this step.
(11) 5-Methylphenazine-1-carboxylate <=> Pyocyanine. Reaction R11346. No gene is listed for this step.

[Ornithine-ammonia cycle (module M00978, partly present)]
(1) Ammonia <=> L-Glutamine. ATP + L-Glutamate + Ammonia <=> ADP + Orthophosphate + L-Glutamine (R00253, EC 6.3.1.2). Catalysed by glutamine synthetase: glnA (GZ59_00340).
(2) L-Glutamine <=> Carbamoyl phosphate. 2 ATP + L-Glutamine + HCO3- + H2O <=> 2 ADP + Orthophosphate + L-Glutamate + Carbamoyl phosphate (R00575, EC 6.3.5.5). Catalysed by carbamoyl-phosphate synthase large subunit: carB (GZ59_38680); carbamoyl-phosphate synthase small subunit: carA (GZ59_38690).
(3) Carbamoyl phosphate <=> L-Citrulline. Carbamoyl phosphate + L-Ornithine <=> Orthophosphate + L-Citrulline (R01398, EC 2.1.3.3). Catalysed by ornithine carbamoyltransferase: argI (GZ59_04150).
(4) L-Citrulline <=> N-(L-Arginino)succinate. ATP + L-Citrulline + L-Aspartate <=> AMP + Diphosphate + N-(L-Arginino)succinate (R01954, EC 6.3.4.5). Catalysed by argininosuccinate synthase: argG (GZ59_01090).
(5) N-(L-Arginino)succinate <=> L-Arginine. N-(L-Arginino)succinate <=> Fumarate + L-Arginine (R01086, EC 4.3.2.1). Catalysed by argininosuccinate lyase: argH (GZ59_02060).
(6) L-Arginine <=> CO2 + Ammonia. Reaction R13308. No gene is listed for this step.

[Trehalose biosynthesis, D-glucose-1P => trehalose (module M00565, partly present)]
(1) D-Glucose 1-phosphate <=> ADP-glucose. ATP + D-Glucose 1-phosphate <=> Diphosphate + ADP-glucose (R00948, EC 2.7.7.27). Catalysed by glucose-1-phosphate adenylyltransferase: glgC (GZ59_42050).
(2) ADP-glucose <=> Amylose. ADP-glucose + Amylose <=> ADP + Amylose (R02421, EC 2.4.1.21). Catalysed by starch synthase: glgA (GZ59_42040).
(3) Amylose <=> Starch (R02110, EC 2.4.1.18). Catalysed by 1,4-alpha-glucan branching enzyme: glgB (GZ59_42070).
(4) Starch <=> Maltodextrin. Reaction R11261. No gene is listed for this step.
(5) Maltodextrin <=> 1-alpha-D-[(1->4)-alpha-D-Glucosyl](n-1)-alpha-D-glucopyranoside. Reaction R01824. No gene is listed for this step.
(6) 1-alpha-D-[(1->4)-alpha-D-Glucosyl](n-1)-alpha-D-glucopyranoside <=> alpha,alpha-Trehalose. Reaction R11256. No gene is listed for this step.

[Further reactions]
3-Oxo-OPC8-CoA <=> OPC6-CoA. OPC6-CoA + Acetyl-CoA <=> CoA + 3-Oxo-OPC8-CoA (R07891, EC 2.3.1.16). Catalysed by acetyl-CoA acyltransferase: fadA (GZ59_02190), GZ59_30850.
3-Oxo-OPC6-CoA <=> OPC4-CoA. OPC4-CoA + Acetyl-CoA <=> CoA + 3-Oxo-OPC6-CoA (R07895, EC 2.3.1.16). Catalysed by acetyl-CoA acyltransferase: fadA, GZ59_30850.
3-Oxo-OPC4-CoA <=> (+)-7-Isojasmonic acid CoA. (+)-7-Isojasmonic acid CoA + Acetyl-CoA <=> CoA + 3-Oxo-OPC4-CoA (R07899, EC 2.3.1.16). Catalysed by acetyl-CoA acyltransferase: fadA, GZ59_30850.
Acetyl-CoA <=> Acetoacetyl-CoA. 2 Acetyl-CoA <=> CoA + Acetoacetyl-CoA (R00238, EC 2.3.1.16, 2.3.1.9). Catalysed by acetyl-CoA C-acetyltransferase: atoB (GZ59_13080); acetyl-CoA acyltransferase: fadA, GZ59_30850.
trans-Anhydromevalonate 5-phosphate <=> Isopentenyl phosphate. trans-Anhydromevalonate 5-phosphate <=> Isopentenyl phosphate + CO2 (R12895, EC 4.1.1.126). Catalysed by flavin prenyltransferase: ubiX.
2-Phosphoglycolate <=> Glycolate. 2-Phosphoglycolate + H2O <=> Glycolate + Orthophosphate (R01334, EC 3.1.3.18). Catalysed by phosphoglycolate phosphatase: gph (GZ59_41430).
Glycine <=> L-Serine. 5,10-Methylenetetrahydrofolate + Glycine + H2O <=> Tetrahydrofolate + L-Serine (R00945, EC 2.1.2.1). Catalysed by glycine hydroxymethyltransferase: glyA (GZ59_32650), GZ59_41020.
Hydroxypyruvate <=> D-Glycerate. D-Glycerate + NAD+ <=> Hydroxypyruvate + NADH + H+ (R01388, EC 1.1.1.29, 1.1.1.81). Catalysed by glycerate dehydrogenase: hprA (GZ59_18390); glyoxylate/hydroxypyruvate/2-ketogluconate reductase: tkrA (GZ59_00820).
Hydroxypyruvate <=> D-Glycerate. D-Glycerate + NADP+ <=> Hydroxypyruvate + NADPH + H+ (R01392, EC 1.1.1.79, 1.1.1.81). Catalysed by glyoxylate/hydroxypyruvate/2-ketogluconate reductase: tkrA.
Glycine <=> Ammonia. Glycine + Tetrahydrofolate + NAD+ <=> 5,10-Methylenetetrahydrofolate + Ammonia + CO2 + NADH + H+ (R01221, EC 1.4.1.27). Catalysed by glycine cleavage system P protein (glycine dehydrogenase): gcvP (GZ59_06520); dihydrolipoyl dehydrogenase: lpdA (GZ59_37820); glycine cleavage system T protein (aminomethyltransferase): gcvT (GZ59_06500); glycine cleavage system H protein: gcvH (GZ59_06510).
3,4-Dihydroxy-L-phenylalanine <=> 4,5-seco-Dopa. 3,4-Dihydroxy-L-phenylalanine + Oxygen <=> 4,5-seco-Dopa (R08836, EC 1.13.11.-). Catalysed by 4,5-DOPA dioxygenase extradiol: GZ59_03570.
D-Fructose 6-phosphate <=> D-Mannose 6-phosphate. D-Mannose 6-phosphate <=> D-Fructose 6-phosphate (R00772, EC 5.3.1.8). Catalysed by mannose-6-phosphate isomerase: manA (GZ59_22990).
D-Mannose 6-phosphate <=> D-Mannose 1-phosphate (R01818, EC 5.4.2.8). Catalysed by phosphomannomutase: rfbK (GZ59_14780).
D-Mannose 1-phosphate <=> GDP-mannose. GTP + D-Mannose 1-phosphate <=> Diphosphate + GDP-mannose (R00885, EC 2.7.7.13). Catalysed by mannose-1-phosphate guanylyltransferase: rfbM (GZ59_14770).
L-Galactose <=> L-Galactono-1,4-lactone. L-Galactose + NAD+ <=> L-Galactono-1,4-lactone + NADH + H+ (R07675, EC 1.1.1.122). Catalysed by D-threo-aldose 1-dehydrogenase: GZ59_02810.
Anthraniloyl-CoA <=> 2-Methylquinolin-4-ol. Anthraniloyl-CoA + 2 Malonyl-CoA <=> 2-Methylquinolin-4-ol + 3 CO2 + 3 CoA (R12049, EC 2.3.1.-). Catalysed by acyl carrier protein: cfa1 (GZ59_09930), acpP (GZ59_28030), GZ59_46020, GZ59_46030.
Indoleglycerol phosphate <=> Indole. Indoleglycerol phosphate <=> Indole + D-Glyceraldehyde 3-phosphate (R02340, EC 4.2.1.20). Catalysed by tryptophan synthase alpha chain: trpA; tryptophan synthase beta chain: trpB.
L-Methionine <=> S-Adenosyl-L-methionine. Orthophosphate + Diphosphate + S-Adenosyl-L-methionine <=> ATP + L-Methionine + H2O (R00177, EC 2.5.1.6). Catalysed by S-adenosylmethionine synthetase: GZ59_39180.
Phosphoenolpyruvate <=> 3-Phosphonopyruvate (R00661, EC 5.4.2.9). Catalysed by phosphoenolpyruvate phosphomutase: fom1 (GZ59_05030).
3-Phosphonopyruvate <=> Phosphonoacetaldehyde. 3-Phosphonopyruvate <=> Phosphonoacetaldehyde + CO2 (R04053, EC 4.1.1.82). Catalysed by phosphonopyruvate decarboxylase: fom2 (GZ59_05040).
Prephenate <=> L-Arogenate. Oxaloacetate + L-Arogenate <=> L-Aspartate + Prephenate (R01731, EC 2.6.1.57). Catalysed by aromatic-amino-acid transaminase: tyrB.
D-Ornithine + Citrate <=> N5-Citryl-D-ornithine. D-Ornithine + Citrate + ATP <=> N5-Citryl-D-ornithine + AMP + Diphosphate (R12353, EC 6.3.2.58). Catalysed by D-ornithine---citrate ligase: GZ59_41710.
L-Arogenate <=> L-Phenylalanine. L-Arogenate <=> L-Phenylalanine + H2O + CO2 (R00691, EC 4.2.1.51). Catalysed by chorismate mutase / prephenate dehydratase: pheA.
L-Glutamate + L-Cysteine => gamma-L-Glutamyl-L-cysteine. ATP + L-Glutamate + L-Cysteine <=> ADP + Orthophosphate + gamma-L-Glutamyl-L-cysteine (R00894, EC 6.3.2.2). Catalysed by glutamate---cysteine ligase: gshA (GZ59_33950).
trans,trans-Farnesyl diphosphate <=> di-trans,poly-cis-Undecaprenyl diphosphate. trans,trans-Farnesyl diphosphate + 8 Isopentenyl diphosphate <=> di-trans,poly-cis-Undecaprenyl diphosphate + 8 Diphosphate (R06447, EC 2.5.1.31). Catalysed by undecaprenyl diphosphate synthase: uppS (GZ59_10760).
trans,trans-Farnesyl diphosphate <=> all-trans-Octaprenyl diphosphate. trans,trans-Farnesyl diphosphate + 5 Isopentenyl diphosphate <=> all-trans-Octaprenyl diphosphate + 5 Diphosphate (R09248, EC 2.5.1.90). Catalysed by octaprenyl-diphosphate synthase: ispB (GZ59_05920).
Acyl-carrier protein + Malonyl-CoA <=> Malonyl-[acyl-carrier protein]. Malonyl-CoA + Acyl-carrier protein <=> CoA + Malonyl-[acyl-carrier protein] (R01626, EC 2.3.1.39). Catalysed by [acyl-carrier-protein] S-malonyltransferase: fabD (GZ59_28050).
Acetyl-CoA <=> Malonyl-CoA. ATP + Acetyl-CoA + HCO3- <=> ADP + Orthophosphate + Malonyl-CoA (R00742, EC 6.4.1.2). Catalysed by acetyl-CoA carboxylase, biotin carboxylase subunit: accC (GZ59_02920); acetyl-CoA carboxylase carboxyl transferase subunit alpha: accA (GZ59_10870); acetyl-CoA carboxylase carboxyl transferase subunit beta: accD (GZ59_30610); acetyl-CoA carboxylase biotin carboxyl carrier protein: accB (GZ59_02930).
Acetate <=> Acetyl-CoA. ATP + Acetate + CoA <=> AMP + Diphosphate + Acetyl-CoA (R00235, EC 6.2.1.1). Catalysed by acetyl-CoA synthetase: GZ59_07150.
Propanoyl-CoA + Acetyl-CoA <=> 2-Methylacetoacetyl-CoA. Propanoyl-CoA + Acetyl-CoA <=> CoA + 2-Methylacetoacetyl-CoA (R00927, EC 2.3.1.16). Catalysed by acetyl-CoA acyltransferase: fadA, GZ59_30850.
cis-beta-D-Glucosyl-2-hydroxycinnamate <=> cis-2-Hydroxycinnamate. cis-beta-D-Glucosyl-2-hydroxycinnamate + H2O <=> cis-2-Hydroxycinnamate + D-Glucose (R04998, EC 3.2.1.21). Catalysed by beta-glucosidase: bglX (GZ59_17680).
Acetaldehyde <=> Acetate. Acetaldehyde + NADP+ + H2O <=> Acetate + NADPH + H+ (R00711, EC 1.2.1.-). Catalysed by aldehyde dehydrogenase: aldB (GZ59_01000).
Malonyl-CoA <=> Dodecanoyl-[acyl-carrier protein]. Malonyl-CoA + Acetyl-CoA <=> Dodecanoyl-[acyl-carrier protein] (R11671). Catalysed by 3-oxoacyl-[acyl-carrier protein] reductase: GZ59_12370, GZ59_12380, fabG (GZ59_28040), GZ59_37630, GZ59_45910; enoyl-[acyl-carrier protein] reductase I: fabI (GZ59_26270); [acyl-carrier-protein] S-malonyltransferase: fabD.
L-Aspartate <=> Oxaloacetate. L-Aspartate + 2-Oxoglutarate <=> Oxaloacetate + L-Glutamate (R00355, EC 2.6.1.1). Catalysed by aspartate aminotransferase: aatA; aspartate aminotransferase: aspC.
Oxaloacetate <=> Phosphoenolpyruvate. ATP + Oxaloacetate <=> ADP + Phosphoenolpyruvate + CO2 (R00341, EC 4.1.1.49). Catalysed by phosphoenolpyruvate carboxykinase (ATP): pckA (GZ59_41600).
Pyruvate <=> Phosphoenolpyruvate. ATP + Pyruvate + H2O <=> AMP + Phosphoenolpyruvate + Orthophosphate (R00199, EC 2.7.9.2). Catalysed by pyruvate, water dikinase: ppsA (GZ59_27510).
Pyruvate <=> Phosphoenolpyruvate. ATP + Pyruvate <=> ADP + Phosphoenolpyruvate (R00200, EC 2.7.1.40). Catalysed by pyruvate kinase: pykA (GZ59_20750), GZ59_27360.
Pyruvate <=> Acetyl-CoA. Pyruvate + CoA + NAD+ <=> Acetyl-CoA + CO2 + NADH + H+ (R00209, EC 1.2.1.104). Catalysed by pyruvate dehydrogenase E1 component: aceE (GZ59_37840); dihydrolipoyl dehydrogenase: lpdA; pyruvate dehydrogenase E2 component (dihydrolipoyllysine-residue acetyltransferase): GZ59_37830.
Pyruvate <=> Acetyl-CoA. 2 Reduced ferredoxin + Acetyl-CoA + CO2 + 2 H+ <=> 2 Oxidized ferredoxin + Pyruvate + CoA (R01196, EC 1.2.7.1). Catalysed by pyruvate-ferredoxin/flavodoxin oxidoreductase: GZ59_07290, nifJ (GZ59_29610).
4-Coumarate <=> 4-Hydroxystyrene. 4-Coumarate <=> 4-Hydroxystyrene + CO2 (R02952, EC 4.1.1.102). Catalysed by flavin prenyltransferase: ubiX.
Sinapyl alcohol <=> Syringyl lignin (R03919, EC 1.11.1.21). Catalysed by catalase-peroxidase: katB (GZ59_26940).
L-Tyrosine <=> 3-(4-Hydroxyphenyl)pyruvate. L-Tyrosine + 2-Oxoglutarate <=> 3-(4-Hydroxyphenyl)pyruvate + L-Glutamate (R00734, EC 2.6.1.1, 2.6.1.57, 2.6.1.9). Catalysed by aspartate aminotransferase: aatA; aspartate aminotransferase: aspC; histidinol-phosphate aminotransferase: hisC, GZ59_23110; aromatic-amino-acid transaminase: tyrB.
Coniferyl alcohol <=> Guaiacyl lignin (R02596, EC 1.11.1.21). Catalysed by catalase-peroxidase: katB.
4-Coumaryl alcohol <=> p-Hydroxyphenyl lignin (R04007, EC 1.11.1.21). Catalysed by catalase-peroxidase: katB.
Dimethylallyl diphosphate <=> tRNA containing 6-isopentenyladenosine. Dimethylallyl diphosphate + tRNA adenine <=> Diphosphate + tRNA containing 6-isopentenyladenosine (R01122, EC 2.5.1.75). Catalysed by tRNA dimethylallyltransferase: miaA (GZ59_39340).
Dimethylallyl diphosphate <=> 1-Hydroxy-2-methyl-2-butenyl 4-diphosphate. Dimethylallyl diphosphate + 2 Oxidized ferredoxin + H2O <=> 1-Hydroxy-2-methyl-2-butenyl 4-diphosphate + 2 Reduced ferredoxin + 2 H+ (R08210, EC 1.17.7.4). Catalysed by 4-hydroxy-3-methylbut-2-en-1-yl diphosphate reductase: ispH.
Menaquinone <=> Menaquinol. Menaquinone + H+ + NADH <=> Menaquinol + NAD+ (R02964, EC 1.6.5.2). Catalysed by NAD(P)H dehydrogenase (quinone): GZ59_08900; NAD(P)H dehydrogenase (quinone): GZ59_36280; NAD(P)H dehydrogenase (quinone): GZ59_08620, GZ59_45490.
(1R,6R)-1,4,5,5a,6,9-Hexahydrophenazine-1,6-dicarboxylate <=> (1R,10aS)-1,4,10,10a-Tetrahydrophenazine-1,6-dicarboxylate. (1R,6R)-1,4,5,5a,6,9-Hexahydrophenazine-1,6-dicarboxylate + Oxygen <=> (1R,10aS)-1,4,10,10a-Tetrahydrophenazine-1,6-dicarboxylate + Hydrogen peroxide (R11489, EC 1.10.3.16). Catalysed by dihydrophenazinedicarboxylate synthase: ehpE.
(1R,10aS)-1,4,10,10a-Tetrahydrophenazine-1,6-dicarboxylate <=> (5aS)-5,5a-Dihydrophenazine-1,6-dicarboxylate. (1R,10aS)-1,4,10,10a-Tetrahydrophenazine-1,6-dicarboxylate + Oxygen <=> (5aS)-5,5a-Dihydrophenazine-1,6-dicarboxylate + Hydrogen peroxide (R11490, EC 1.10.3.16). Catalysed by dihydrophenazinedicarboxylate synthase: ehpE.
Isochorismate <=> (2S,3S)-2,3-Dihydro-2,3-dihydroxybenzoate. Isochorismate + H2O <=> (2S,3S)-2,3-Dihydro-2,3-dihydroxybenzoate + Pyruvate (R03037, EC 3.3.2.1). Catalysed by bifunctional isochorismate lyase / aryl carrier protein: entB (GZ59_04960).
(2S,3S)-2,3-Dihydro-2,3-dihydroxybenzoate <=> 2,3-Dihydroxybenzoate. (2S,3S)-2,3-Dihydro-2,3-dihydroxybenzoate + NAD+ <=> 2,3-Dihydroxybenzoate + NADH + H+ (R01505, EC 1.3.1.28). Catalysed by 2,3-dihydro-2,3-dihydroxybenzoate dehydrogenase: entA (GZ59_04980).
2,3-Dihydroxybenzoate <=> Enterochelin. 6 ATP + 3 2,3-Dihydroxybenzoate + 3 L-Serine <=> Enterochelin + 6 AMP + 6 Diphosphate (R07644, EC 6.3.2.14). Catalysed by bifunctional isochorismate lyase / aryl carrier protein: entB; enterobactin synthetase component D / holo-[acyl-carrier protein] synthase: entD (GZ59_04910); 2,3-dihydroxybenzoate---[aryl-carrier protein] ligase: GZ59_04950.
Phylloquinol <=> Phylloquinone. Phylloquinone + NADH + H+ <=> Phylloquinol + NAD+ (R03816, EC 1.6.5.2). Catalysed by NAD(P)H dehydrogenase (quinone): GZ59_08900; NAD(P)H dehydrogenase (quinone): GZ59_36280; NAD(P)H dehydrogenase (quinone): GZ59_08620, GZ59_45490.
(S)-2-Acetolactate <=> (R)-Acetoin. (S)-2-Acetolactate <=> (R)-Acetoin + CO2 (R02948, EC 4.1.1.5). Catalysed by acetolactate decarboxylase: budA (GZ59_06470).
Diacetyl <=> (S)-Acetoin. Diacetyl + NADH + H+ <=> (S)-Acetoin + NAD+ (R09078, EC 1.1.1.304). Catalysed by meso-butanediol dehydrogenase / (S,S)-butanediol dehydrogenase / diacetyl reductase: budC (GZ59_03420).
L-Valine <=> 3-Methyl-2-oxobutanoic acid. L-Valine + Pyruvate <=> 3-Methyl-2-oxobutanoic acid + L-Alanine (R01215, EC 2.6.1.66). Catalysed by valine--pyruvate aminotransferase: GZ59_44820; alanine-synthesizing transaminase: GZ59_30380.
2-Oxoglutarate <=> Succinyl-CoA. 2-Oxoglutarate + CoA + NAD+ <=> Succinyl-CoA + CO2 + NADH + H+ (R08549, EC 1.2.1.105). Catalysed by 2-oxoglutarate dehydrogenase E1 component: sucA (GZ59_13930); dihydrolipoyl dehydrogenase: lpdA; 2-oxoglutarate dehydrogenase E2 component (dihydrolipoamide succinyltransferase): sucB (GZ59_13940).
L-Glutamate <=> 2-Oxoglutarate. 2 L-Glutamate + NADP+ <=> L-Glutamine + 2-Oxoglutarate + NADPH + H+ (R00114, EC 1.4.1.13). Catalysed by glutamate synthase (NADPH) large chain: gltB (GZ59_03440); glutamate synthase (NADPH) small chain: gltD (GZ59_03430).
L-Glutamate <=> L-Glutamyl 5-phosphate. ATP + L-Glutamate <=> ADP + L-Glutamyl 5-phosphate (R00239, EC 2.7.2.11). Catalysed by glutamate 5-kinase: proB (GZ59_34770).
L-Glutamate <=> N-Acetyl-L-glutamate. Acetyl-CoA + L-Glutamate <=> CoA + N-Acetyl-L-glutamate (R00259, EC 2.3.1.1). Catalysed by amino-acid N-acetyltransferase: argA (GZ59_10340).
N-Acetyl-L-glutamate <=> N-Acetyl-L-glutamate 5-phosphate. ATP + N-Acetyl-L-glutamate <=> ADP + N-Acetyl-L-glutamate 5-phosphate (R02649, EC 2.7.2.8). Catalysed by acetylglutamate kinase: argB (GZ59_02050).
L-Glutamate + L-Aspartate 4-semialdehyde <=> 2-Oxoglutarate + L-2,4-Diaminobutanoate (R06977, EC 2.6.1.76). Catalysed by diaminobutyrate-2-oxoglutarate transaminase: dat_1 (GZ59_23180).
Links L-2,4-Diaminobutanoate and 1,3-Diaminopropane. L-2,4-Diaminobutanoate <=> 1,3-Diaminopropane + CO2 (R07650, EC 4.1.1.86). Catalysed by L-2,4-diaminobutyrate decarboxylase: ddc (GZ59_23170).
Uroporphyrinogen I <=> Coproporphyrinogen I. Uroporphyrinogen I <=> Coproporphyrinogen I + 4 CO2 (R04972, EC 4.1.1.37). Catalysed by uroporphyrinogen decarboxylase: hemE.
Heme <=> Heme O. Heme + H2O + trans,trans-Farnesyl diphosphate <=> Heme O + Diphosphate (R07411, EC 2.5.1.141). Catalysed by heme o synthase: cyoE (GZ59_11670).
3-Phospho-D-glycerate <=> 3-Phospho-D-glyceroyl phosphate. ATP + 3-Phospho-D-glycerate <=> ADP + 3-Phospho-D-glyceroyl phosphate (R01512, EC 2.7.2.3). Catalysed by phosphoglycerate kinase: pgk (GZ59_39110).
3-Phospho-D-glycerate <=> 3-Phosphonooxypyruvate. 3-Phospho-D-glycerate + NAD+ <=> 3-Phosphonooxypyruvate + NADH + H+ (R01513, EC 1.1.1.95). Catalysed by D-3-phosphoglycerate dehydrogenase / 2-oxoglutarate reductase: serA (GZ59_39040).
L-Serine <=> Pyruvate. L-Serine <=> Pyruvate + Ammonia (R00220, EC 4.3.1.17, 4.3.1.19). Catalysed by L-serine dehydratase: sdaA (GZ59_21780), sdaB (GZ59_31680); threonine dehydratase: tdcB (GZ59_16070), ilvA (GZ59_42890).
L-Serine <=> O-Phospho-L-serine. O-Phospho-L-serine + H2O <=> L-Serine + Orthophosphate (R00582, EC 3.1.3.3). Catalysed by phosphoserine phosphatase: serB (GZ59_04820).
O-Phospho-L-serine <=> 3-Phosphonooxypyruvate. O-Phospho-L-serine + 2-Oxoglutarate <=> 3-Phosphonooxypyruvate + L-Glutamate (R04173, EC 2.6.1.52). Catalysed by phosphoserine aminotransferase: serC (GZ59_19660).
L-Serine <=> L-Cysteine. L-Serine + Hydrogen sulfide <=> L-Cysteine + H2O (R00891, EC 4.2.1.22). Catalysed by cystathionine beta-synthase: GZ59_41670.
L-Serine <=> L-Cystathionine. L-Serine + L-Homocysteine <=> L-Cystathionine + H2O (R01290, EC 4.2.1.22). Catalysed by cystathionine beta-synthase: GZ59_41670.
L-Cystathionine <=> L-Homocysteine. L-Cystathionine + H2O <=> L-Homocysteine + Ammonia + Pyruvate (R01286, EC 4.4.1.13). Catalysed by cysteine-S-conjugate beta-lyase: metC (GZ59_03850).
L-Homocysteine <=> L-Methionine. 5-Methyltetrahydrofolate + L-Homocysteine <=> Tetrahydrofolate + L-Methionine (R00946, EC 2.1.1.13). Catalysed by 5-methyltetrahydrofolate--homocysteine methyltransferase: metH (GZ59_39860).
2-(2'-Methylthio)ethylmalic acid <=> 3-(2'-Methylthio)ethylmalic acid (R08620, EC 4.2.1.170). Catalysed by 3-isopropylmalate/(R)-2-methylmalate dehydratase large subunit: leuC.
2-Oxo-5-methylthiopentanoic acid <=> Homomethionine. 2-Oxo-5-methylthiopentanoic acid + L-Amino acid <=> Homomethionine + 2-Oxo acid (R08622, EC 2.6.1.-). Catalysed by branched-chain amino acid aminotransferase: GZ59_29800, ilvE.
L-Homocysteine <=> L-Methionine. 5-Methyltetrahydropteroyltri-L-glutamate + L-Homocysteine <=> Tetrahydropteroyltri-L-glutamate + L-Methionine (R04405, EC 2.1.1.14). Catalysed by 5-methyltetrahydropteroyltriglutamate--homocysteine methyltransferase: GZ59_01920, GZ59_31360.
L-Homocysteine <=> L-Methionine. S-Methyl-L-methionine + L-Homocysteine <=> 2 L-Methionine (R11063, EC 2.1.1.10). Catalysed by homocysteine S-methyltransferase: GZ59_17610.
D-Glycerate <=> 2-Phospho-D-glycerate. D-Glycerate + ATP <=> 2-Phospho-D-glycerate + ADP (R08572, EC 2.7.1.165). Catalysed by glycerate 2-kinase: GZ59_35960.
2-Phospho-D-glycerate <=> Phosphoenolpyruvate. 2-Phospho-D-glycerate <=> Phosphoenolpyruvate + H2O (R00658, EC 4.2.1.11). Catalysed by enolase 1/2/3: eno (GZ59_35890).
2-Phospho-D-glycerate <=> 3-Phospho-D-glycerate (R01518, EC 5.4.2.11). Catalysed by 2,3-bisphosphoglycerate-dependent phosphoglycerate mutase: gpmA (GZ59_14180); 2,3-bisphosphoglycerate-dependent phosphoglycerate mutase: gpmB (GZ59_38960).
Ammonia <=> L-Glutamine. L-Glutamine + H2O <=> L-Glutamate + Ammonia (R00256, EC 6.3.5.5). Catalysed by carbamoyl-phosphate synthase large subunit: carB; carbamoyl-phosphate synthase small subunit: carA.
L-Proline <=> (S)-1-Pyrroline-5-carboxylate. L-Proline + NAD+ <=> (S)-1-Pyrroline-5-carboxylate + NADH + H+ (R01248, EC 1.5.1.2). Catalysed by pyrroline-5-carboxylate reductase: proC (GZ59_36550).
L-Proline <=> (S)-1-Pyrroline-5-carboxylate. L-Proline + NADP+ <=> (S)-1-Pyrroline-5-carboxylate + NADPH + H+ (R01251, EC 1.5.1.2). Catalysed by pyrroline-5-carboxylate reductase: proC.
L-Proline <=> (S)-1-Pyrroline-5-carboxylate. L-Proline + Quinone <=> (S)-1-Pyrroline-5-carboxylate + Hydroquinone (R01253, EC 1.5.5.2). Catalysed by RHH-type transcriptional regulator, proline utilization regulon repressor / proline dehydrogenase / delta 1-pyrroline-5-carboxylate dehydrogenase: putA (GZ59_42810).
ATP + Glycerol <=> ADP + sn-Glycerol 3-phosphate (R00847, EC 2.7.1.30). Catalysed by glycerol kinase: glpK (GZ59_43390).
Links Glycerol and Glycerone. Glycerol + NAD+ <=> Glycerone + NADH + H+ (R01034, EC 1.1.1.6). Catalysed by glycerol dehydrogenase: gldA (GZ59_07810).
Phosphatidate <=> CDP-diacylglycerol. CDP-diacylglycerol + H2O <=> CMP + Phosphatidate (R01797, EC 3.6.1.26). Catalysed by CDP-diacylglycerol pyrophosphatase: cdh (GZ59_15970).
